Penicillin and cephalosporin biosynthesis in Cyanothece sp. (strain PCC 8802)
Subsystem of Path2Models BMID000000141964, a genome-scale metabolic model of Cyanothece sp. (strain PCC 8802). It holds 1 reaction and 1 gene.
The model assigns no subsystems; reactions are grouped by the KEGG pathway of their KEGG reaction, so a group may be only a fragment of its pathway. Arrows are two-way because the pipeline did not curate directions.

1. Penicillin hydrolase (MNXR60099_i), EC 3.5.2.6
   H2O + penicillin <-> penicilloic acid  (intracellular)
   Genes: Cyan8802_1634